Path2Models BMID000000141161: Purine metabolism
Organism: Ehrlichia chaffeensis (strain Arkansas)
50 reactions and 34 genes.
The model assigns no subsystems; reactions are grouped by the KEGG pathway of their KEGG reaction, so a group may be only a fragment of its pathway. Arrows are two-way because the pipeline did not curate directions.

1. ATP:D-ribose-5-phosphate diphosphotransferase, EC 2.7.6.1
   H(+) + AMP + 5-phosphoribosyl diphosphate <=> ATP + D-ribose 5-phosphate  (intracellular)
   Genes: ECH_1024
   KEGG R01049

2. 5-phosphoribosylamine:diphosphate phospho-alpha-D-ribosyltransferase (glutamate-amidating), EC 2.4.2.14
   H2O + L-glutamine zwitterion + 5-phosphoribosyl diphosphate <=> diphosphate(3-) + 5-phosphonato-D-ribosylaminium(1-) + L-glutamate  (intracellular)
   Genes: ECH_0139
   KEGG R01072

3. Xanthosine-5'-phosphate:L-glutamine amido-ligase (AMP-forming), EC 6.3.4.1, 6.3.5.2
   H2O + 5'-xanthylate(2-) + ATP + L-glutamine zwitterion <=> 2 H(+) + diphosphate(3-) + GMP(3-) + AMP + L-glutamate  (intracellular)
   Genes: ECH_0123
   KEGG R01231

4. 5'-Phosphoribosylformylglycinamide:L-glutamine amido-ligase (ADP-forming), EC 6.3.5.3
   H2O + ATP + L-glutamine zwitterion + N(2)-formyl-N(1)-(5-phospho-D-ribosyl)glycinamide(2-) <=> H(+) + 2-(Formamido)-N1-(5-prime-phosphoribosyl)acetamidine + ADP + L-glutamate + phosphate  (intracellular)
   Genes: ECH_0351 or ECH_0362
   KEGG R04463

5. 2-(Formamido)-N1-(5-phosphoribosyl)acetamidine cyclo-ligase (ADP-forming), EC 6.3.3.1
   H(+) + ATP + 2-(Formamido)-N1-(5-prime-phosphoribosyl)acetamidine <=> H(+) + 5-amino-1-(5-phosphonato-D-ribosyl)imidazol-3-ium + ADP + phosphate  (intracellular)
   Genes: ECH_0342
   KEGG R04208

6. 5-amino-1-(5-phospho-D-ribosyl)imidazole:carbon-dioxide ligase (ADP-forming), EC 6.3.4.18
   2 H(+) + 5-carboxylatoamino-1-(5-O-phosphonato-D-ribosyl)imidazole(3-) + ADP + phosphate <=> ATP + 5-amino-1-(5-phosphonato-D-ribosyl)imidazol-3-ium + bicarbonate  (intracellular)
   Genes: ECH_1034
   KEGG R07404

7. Xanthosine-5'-phosphate:ammonia ligase (AMP-forming), EC 6.3.4.1, 6.3.5.2
   2 H(+) + diphosphate(3-) + GMP(3-) + AMP <=> NH4(+) + 5'-xanthylate(2-) + ATP  (intracellular)
   Genes: ECH_0123
   KEGG R01230

8. IMP:NAD+ oxidoreductase, EC 1.1.1.205
   H(+) + NADH(2-) + 5'-xanthylate(2-) <=> IMP(2-) + H2O + NAD(+)  (intracellular)
   Genes: ECH_0224
   KEGG R01130

9. IMP:L-aspartate ligase (GDP-forming), EC 6.3.4.4
   H(+) + IMP(2-) + L-aspartate(1-) + GTP <=> 2 H(+) + GDP(2-) + N(6)-(1,2-dicarboxylatoethyl)-AMP(4-) + phosphate  (intracellular)
   Genes: ECH_0461
   KEGG R01135

10. N6-(1,2-dicarboxyethyl)AMP AMP-lyase (fumarate-forming), EC 4.3.2.2
   AMP + fumarate(2-) <=> N(6)-(1,2-dicarboxylatoethyl)-AMP(4-)  (intracellular)
   Genes: ECH_0852
   KEGG R01083

11. 2'-Deoxyguanosine 5'-diphosphate:oxidized-thioredoxin 2'-oxidoreductase, EC 1.17.4.1
   thioredoxin + GDP(2-) <=> thioredoxin disulfide + H2O + dGDP  (intracellular)
   Genes: ECH_0459 or ECH_0766
   KEGG R02019

12. ATP:dGMP phosphotransferase, EC 2.7.4.12, 2.7.4.8
   dGDP + ADP <=> ATP + dGMP(2-)  (intracellular)
   Genes: ECH_0322
   KEGG R02090

13. 2'-Deoxyguanosine 5'-monophosphate phosphohydrolase, EC 3.1.3.2, 3.1.3.31, 3.1.3.5, 3.1.3.6, 3.6.1.11
   H2O + dGMP(2-) <=> 2'-deoxyguanosine + phosphate  (intracellular)
   Genes: ECH_0791
   KEGG R01968

14. dGTP triphosphohydrolase, EC 3.1.5.1
   H2O + dGTP(3-) <=> H(+) + triphosphate(4-) + 2'-deoxyguanosine  (intracellular)
   Genes: ECH_0688
   KEGG R01856

15. ATP:deoxyguanosine 5'-phosphotransferase, EC 2.7.1.113, 2.7.1.74
   H(+) + dGMP(2-) + ADP <=> ATP + 2'-deoxyguanosine  (intracellular)
   Genes: ECH_0791
   KEGG R01967

16. ATP:dGDP phosphotransferase, EC 2.7.4.6
   H(+) + ATP + dGDP <=> dGTP(3-) + ADP  (intracellular)
   Genes: ECH_1117
   KEGG R01857

17. Deoxyguanosine 5'-triphosphate:DNA deoxynucleotidyltransferase (DNA-directed), EC 2.7.7.7
   diphosphate(3-) + DNA <=> dGTP(3-) + DNA  (intracellular)
   Genes: ECH_0014 or ECH_0080 or ECH_0126 or ECH_0803 or ECH_0922 or ECH_1009 or ECH_1010
   KEGG R00376

18. dGTP:pyruvate 2-O-phosphotransferase, EC 2.7.1.40
   pyruvate + dGTP(3-) <=> H(+) + dGDP + phosphoenolpyruvate  (intracellular)
   Genes: ECH_1117
   KEGG R01858

19. ATP:pyruvate 2-O-phosphotransferase, EC 2.7.1.40
   pyruvate + ATP <=> H(+) + ADP + phosphoenolpyruvate  (intracellular)
   Genes: ECH_1117
   KEGG R00200

20. dATP:pyruvate 2-O-phosphotransferase, EC 2.7.1.40
   pyruvate + dATP <=> H(+) + dADP + phosphoenolpyruvate  (intracellular)
   Genes: ECH_1117
   KEGG R01138

21. ATP:dADP phosphotransferase, EC 2.7.4.6
   ATP + dADP <=> dATP + ADP  (intracellular)
   Genes: ECH_1117
   KEGG R01137

22. Deoxyadenosine 5'-triphosphate:DNA deoxynucleotidyltransferase (DNA-directed), EC 2.7.7.7
   diphosphate(3-) + DNA <=> dATP + DNA  (intracellular)
   Genes: ECH_0014 or ECH_0080 or ECH_0126 or ECH_0803 or ECH_0922 or ECH_1009 or ECH_1010
   KEGG R00375

23. 2'-Deoxyadenosine 5'-diphosphate:oxidized-thioredoxin 2'-oxidoreductase, EC 1.17.4.1
   thioredoxin + ADP <=> thioredoxin disulfide + H2O + dADP  (intracellular)
   Genes: ECH_0459 or ECH_0766
   KEGG R02017

24. ATP:dAMP phosphotransferase, EC 2.7.4.11, 2.7.4.3
   dADP + ADP <=> ATP + dAMP  (intracellular)
   Genes: ECH_0429
   KEGG R01547

25. 2'-Deoxyadenosine 5'-monophosphate phosphohydrolase, EC 3.1.3.5
   H2O + dAMP <=> 2'-deoxyadenosine + phosphate  (intracellular)
   Genes: ECH_0791
   KEGG R02088

26. ATP:deoxyadenosine 5'-phosphotransferase, EC 2.7.1.74, 2.7.1.76
   H(+) + dAMP + ADP <=> ATP + 2'-deoxyadenosine  (intracellular)
   Genes: ECH_0791
   KEGG R02089

27. GTP:pyruvate 2-O-phosphotransferase, EC 2.7.1.40
   H(+) + pyruvate + GTP <=> H(+) + GDP(2-) + phosphoenolpyruvate  (intracellular)
   Genes: ECH_1117
   KEGG R00430

28. ATP:GMP phosphotransferase, EC 2.7.4.8
   H(+) + GMP(3-) + ATP <=> GDP(2-) + ADP  (intracellular)
   Genes: ECH_0322
   KEGG R00332

29. polyribonucleotide:phosphate guanylyltransferase, EC 2.7.7.8
   A 3'-phosphopolynucleotide + phosphate <=> GDP(2-) + A 3'-phosphopolynucleotide  (intracellular)
   Genes: ECH_0726
   KEGG R00439

30. polyribonucleotide:phosphate adenylyltransferase, EC 2.7.7.8
   A 3'-phosphopolynucleotide + phosphate <=> A 3'-phosphopolynucleotide + ADP  (intracellular)
   Genes: ECH_0726
   KEGG R00437

31. ATP:polynucleotide adenylyltransferase, EC 2.7.7.19, 2.7.7.48, 2.7.7.6
   ATP + A 3'-phosphopolynucleotide <=> diphosphate(3-) + A 3'-phosphopolynucleotide  (intracellular)
   Genes: ECH_0432 or ECH_0796 or ECH_0951 or ECH_0952
   KEGG R00435

32. GTP:RNA guanylyltransferase (DNA-directed), EC 2.7.7.48, 2.7.7.6
   A 3'-phosphopolynucleotide + GTP <=> diphosphate(3-) + A 3'-phosphopolynucleotide  (intracellular)
   Genes: ECH_0432 or ECH_0796 or ECH_0951 or ECH_0952
   KEGG R00441

33. ATP:GDP phosphotransferase, EC 2.7.4.6, 2.7.4.8
   H(+) + GTP + ADP <=> ATP + GDP(2-)  (intracellular)
   Genes: ECH_1117
   KEGG R00330

34. Inosine 5'-monophosphate phosphohydrolase, EC 3.1.3.1, 3.1.3.31, 3.1.3.5
   inosine + phosphate <=> IMP(2-) + H2O  (intracellular)
   Genes: ECH_0791
   KEGG R01126

35. IMP 1,2-hydrolase (decyclizing), EC 2.1.2.3, 3.5.4.10
   IMP(2-) + H2O <=> 5-formamido-1-(5-phospho-D-ribosyl)imidazole-4-carboxamide(2-)  (intracellular)
   Genes: ECH_1074
   KEGG R01127

36. 10-Formyltetrahydrofolate:5'-phosphoribosyl-5-amino-4-imidazolecarboxamide formyltransferase, EC 2.1.2.3
   10-formyltetrahydrofolate(2-) + 5-amino-1-(5-phospho-D-ribosyl)imidazole-4-carboxamide(2-) <=> 5-formamido-1-(5-phospho-D-ribosyl)imidazole-4-carboxamide(2-) + (6S)-5,6,7,8-tetrahydrofolate  (intracellular)
   Genes: ECH_1074 or ECH_0370
   KEGG R04560

37. 5-formaminoimidazole-4-carboxamide-1-beta-D-ribofuranosyl 5'-monophosphate synthetase, EC 6.3.4.-
   ATP + 5-amino-1-(5-phospho-D-ribosyl)imidazole-4-carboxamide(2-) + formate <=> 5-formamido-1-(5-phospho-D-ribosyl)imidazole-4-carboxamide(2-) + ADP + phosphate  (intracellular)
   Genes: ECH_1074
   KEGG R06975

38. 10-Formyltetrahydrofolate:5'-phosphoribosylglycinamide formyltransferase, EC 2.1.2.2
   H(+) + N(2)-formyl-N(1)-(5-phospho-D-ribosyl)glycinamide(2-) + (6S)-5,6,7,8-tetrahydrofolate <=> 10-formyltetrahydrofolate(2-) + N(1)-(5-phospho-D-ribosyl)glycinamide(1-)  (intracellular)
   Genes: ECH_0370 or ECH_1074
   KEGG R04325

39. 5-Phospho-D-ribosylamine:glycine ligase (ADP-forming), EC 6.3.4.13
   H(+) + N(1)-(5-phospho-D-ribosyl)glycinamide(1-) + ADP + phosphate <=> glycine + ATP + 5-phosphonato-D-ribosylaminium(1-)  (intracellular)
   Genes: ECH_1006
   KEGG R04144

40. Xanthosine 5'-phosphate phosphohydrolase, EC 3.1.3.5
   H2O + 5'-xanthylate(2-) <=> xanthosine + phosphate  (intracellular)
   Genes: ECH_0791
   KEGG R02719

41. Guanosine 5'-monophosphate phosphohydrolase, EC 3.1.3.1, 3.1.3.2, 3.1.3.25, 3.1.3.31, 3.1.3.5, 3.1.3.6, 3.6.1.11
   guanosine + phosphate <=> GMP(3-) + H2O  (intracellular)
   Genes: ECH_0791
   KEGG R01227

42. 1-(5'-Phosphoribosyl)-5-amino-4-(N-succinocarboxamide)-imidazole AMP-lyase, EC 4.3.2.2
   (2S)-2-[5-amino-1-(5-O-phosphonato-beta-D-ribosyl)imidazole-4-carboxamido]succinate <=> 5-amino-1-(5-phospho-D-ribosyl)imidazole-4-carboxamide(2-) + fumarate(2-)  (intracellular)
   Genes: ECH_0852
   KEGG R04559

43. 1-(5-Phosphoribosyl)-5-amino-4-carboxyimidazole:L-aspartate ligase (ADP-forming), EC 6.3.2.6
   H(+) + (2S)-2-[5-amino-1-(5-O-phosphonato-beta-D-ribosyl)imidazole-4-carboxamido]succinate + ADP + phosphate <=> ATP + L-aspartate(1-) + 5-amino-1-(5-phosphonato-D-ribosyl)imidazole-4-carboxylate  (intracellular)
   Genes: ECH_0290
   KEGG R04591

44. 5-carboxyamino-1-(5-phospho-D-ribosyl)imidazole carboxymutase, EC 5.4.99.18
   5-amino-1-(5-phosphonato-D-ribosyl)imidazole-4-carboxylate <=> 5-carboxylatoamino-1-(5-O-phosphonato-D-ribosyl)imidazole(3-)  (intracellular)
   Genes: ECH_0160
   KEGG R07405

45. ATP:ADP phosphatransferase, EC 2.4.2.12, 2.7.4.6, 3.6.4.10
   ATP + ADP <=> ATP + ADP  (intracellular)
   Genes: ECH_1117
   KEGG R00124

46. ATP:AMP phosphotransferase, EC 2.7.4.3
   AMP + ATP <=> 2 ADP  (intracellular)
   Genes: ECH_0429
   KEGG R00127

47. ATP:IDP phosphotransferase, EC 2.7.4.6
   H(+) + ATP + IDP <=> ITP(3-) + ADP  (intracellular)
   Genes: ECH_1117
   KEGG R00722

48. ATP:dIDP phosphotransferase, EC 2.7.4.6
   dIDP + ATP <=> dITP + ADP  (intracellular)
   Genes: ECH_1117
   KEGG R03530

49. ATP:adenosine 5'-phosphotransferase, EC 2.7.1.20, 2.7.1.74
   H(+) + AMP + ADP <=> adenosine + ATP  (intracellular)
   Genes: ECH_0791
   KEGG R00185

50. Adenosine 5'-monophosphate phosphohydrolase, EC 3.1.3.1, 3.1.3.2, 3.1.3.31, 3.1.3.5, 3.1.3.6, 3.6.1.11, 3.6.1.5, 3.6.1.9
   adenosine + phosphate <=> AMP + H2O  (intracellular)
   Genes: ECH_0791
   KEGG R00183